Phenylalanine, tyrosine and tryptophan biosynthesis in Pseudomonas aeruginosa
Subsystem of Pseudomonas_aeruginosa_F34365_SEED_model (liaochen1988/Source_code_for_Pseudomonas_Metabolomics_Paper), a genome-scale metabolic model of Pseudomonas aeruginosa. It holds 20 reactions and 27 genes.
The model file names no subsystems; reactions are grouped by the subsystem or pathway that their identifiers have in BiGG, VMH, KEGG or MetaCyc, so a group may be only a fragment of its pathway.

1. ATP:shikimate 3-phosphotransferase, EC 2.7.1.71
   ATP + Shikimate ⇌ ADP + H+ + 3-phosphoshikimate  (cytosol_0)
   Genes: fig|287.6616.peg.5530

2. Phosphoenolpyruvate 3 phosphoshikimate 5 O 1 carboxyvinyl transferase, EC 2.5.1.19
   Phosphoenolpyruvate + 3-phosphoshikimate → Phosphate + 5-O--1-Carboxyvinyl-3-phosphoshikimate  (cytosol_0)
   Genes: unknown gene

3. 5 O 1 Carboxyvinyl 3 phosphoshikimate phosphate lyase chorismate forming, EC 4.2.3.5
   5-O--1-Carboxyvinyl-3-phosphoshikimate → Phosphate + Chorismate  (cytosol_0)
   Genes: fig|287.6616.peg.3546

4. Chorismate pyruvate-lyase (amino-accepting), EC 4.1.3.27
   L-Glutamine + Chorismate → Pyruvate + L-Glutamate + H+ + Anthranilate  (cytosol_0)
   Genes: (fig|287.6616.peg.643 and fig|287.6616.peg.666) or fig|287.6616.peg.4557

5. N 5 Phospho D ribosylanthranilate pyrophosphate phosphoribosyl transferase, EC 2.4.2.18
   Anthranilate + PRPP → PPi + H+ + N-5-phosphoribosyl-anthranilate  (cytosol_0)
   Genes: fig|287.6616.peg.667

6. N-(5-Phospho-beta-D-ribosyl)anthranilate ketol-isomerase, EC 5.3.1.24
   N-5-phosphoribosyl-anthranilate ⇌ 1-(2-carboxyphenylamino)-1-deoxyribulose 5-phosphate  (cytosol_0)
   Genes: fig|287.6616.peg.1950

7. 1 2 Carboxyphenylamino 1 deoxy D ribulose 5 phosphate carboxy lyasecyclizing, EC 4.1.1.48
   H+ + 1-(2-carboxyphenylamino)-1-deoxyribulose 5-phosphate → H2O + CO2 + Indoleglycerol phosphate  (cytosol_0)
   Genes: fig|287.6616.peg.668

8. 1S 2R 1 C indol 3 ylglycerol 3 phosphate D glyceraldehyde 3 phosphate lyase, EC 4.1.2.8, 4.2.1.20
   Indoleglycerol phosphate ⇌ Glyceraldehyde3-phosphate + indol  (cytosol_0)
   Genes: (fig|287.6616.peg.37 and fig|287.6616.peg.36) or fig|287.6616.peg.5761

9. L serine hydro lyase adding indole L tryptophan forming, EC 4.2.1.122, 4.2.1.20
   L-Serine + indol → H2O + L-Tryptophan  (cytosol_0)
   Genes: (fig|287.6616.peg.37 and fig|287.6616.peg.36) or fig|287.6616.peg.5761

10. Chorismate pyruvatemutase, EC 5.4.99.5
   Chorismate → Prephenate  (cytosol_0)
   Genes: fig|287.6616.peg.5700

11. Prephenate:NAD+ oxidoreductase(decarboxylating), EC 1.3.1.12
   NAD + Prephenate → NADH + CO2 + p-hydroxyphenylpyruvate  (cytosol_0)
   Genes: fig|287.6616.peg.1908

12. Prephenate:NADP+ oxidoreductase(decarboxylating), EC 1.3.1.13
   NADP + Prephenate → NADPH + CO2 + p-hydroxyphenylpyruvate  (cytosol_0)
   Genes: fig|287.6616.peg.1908

13. prephenate hydro lyase decarboxylating phenylpyruvate forming, EC 4.2.1.51, 4.2.1.91
   H+ + Prephenate → H2O + CO2 + Phenylpyruvate  (cytosol_0)
   Genes: fig|287.6616.peg.1906 or fig|287.6616.peg.1571

14. L arogenate 2 oxoglutarate aminotransferase, EC 2.6.1.57, 2.6.1.78
   Oxaloacetate + Pretyrosine ⇌ L-Aspartate + Prephenate  (cytosol_0)
   Genes: fig|287.6616.peg.1924 or fig|287.6616.peg.2620 or fig|287.6616.peg.1907 or fig|287.6616.peg.4455

15. chorismate pyruvate lyase amino accepting anthranilate forming, EC 4.1.3.27
   NH3 + Chorismate → H2O + Pyruvate + H+ + Anthranilate  (cytosol_0)
   Genes: (fig|287.6616.peg.643 and fig|287.6616.peg.666) or fig|287.6616.peg.4557

16. Shikimate NADP 3 oxidoreductase, EC 1.1.1.25, 1.1.1.282
   NADP + Shikimate ⇌ NADPH + H+ + 3-Dehydroshikimate  (cytosol_0)
   Genes: fig|287.6616.peg.25 or fig|287.6616.peg.254

17. L arogenate hydro lyase decarboxylating L phenylalanine forming, EC 4.2.1.51, 4.2.1.91
   H+ + Pretyrosine → H2O + CO2 + L-Phenylalanine  (cytosol_0)
   Genes: fig|287.6616.peg.1571

18. Phosphoenolpyruvate D erythrose 4 phosphate C 1 carboxyvinyltransferase phosphate hydrolysing 2 carboxy 2 oxoethyl forming, EC 2.5.1.54, 4.1.2.15
   H2O + Phosphoenolpyruvate + D-Erythrose4-phosphate → Phosphate + DAHP  (cytosol_0)
   Genes: (fig|287.6616.peg.3475 or fig|287.6616.peg.2128) and fig|287.6616.peg.2232 and unknown gene

19. 2 Dehydro 3 deoxy D arabino heptonate 7 phosphate phosphate lyase cyclyzing, EC 4.2.3.4
   DAHP → Phosphate + 5-Dehydroquinate  (cytosol_0)
   Genes: fig|287.6616.peg.5529

20. 3-Dehydroquinate hydro-lyase, EC 4.2.1.10
   5-Dehydroquinate → H2O + 3-Dehydroshikimate  (cytosol_0)
   Genes: fig|287.6616.peg.5326 or fig|287.6616.peg.255